AGORA2 Campylobacter jejuni subsp jejuni LMG 23223: Propanoate metabolism
Organism: Campylobacter jejuni subsp jejuni LMG 23223
7 reactions and 11 genes.

1. 2-Hydroxybutyrate:NAD+ Oxidoreductase (2HBO), EC 1.1.1.27
   2-Hydroxybutyrate + Nicotinamide adenine dinucleotide <=> 2-Oxobutanoate + proton + Nicotinamide adenine dinucleotide - reduced  (cytosol)
   Genes: CJE104_RS03040 or WP_002872767.1

2. ATP:branched-chain-fatty-acid 1-phosphotransferase (BFAPT)
   ATP + proton + Isobutyrate, 2-Methylpropanoate <=> 2-Methylpropanoyl phosphate + ADP  (cytosol)
   Genes: WP_002859954.1

3. 3-Oxopropanoate:NADP+ oxidoreductase (decarboxylating, CoA-acetylating) (MMSAD5)
   Coenzyme A + 3-oxopropanoate + Nicotinamide adenine dinucleotide phosphate <=> proton + Malonyl-CoA + Nicotinamide adenine dinucleotide phosphate - reduced  (cytosol)
   Genes: CJE104_RS05395 or WP_002872498.1

4. Malonyl CoA pyruvate carboxytransferase (MALCOAPYRCT)
   Malonyl-CoA + Pyruvate <=> Acetyl-CoA + Oxaloacetate  (cytosol)
   Genes: WP_002872540.1 or CJE104_RS05015

5. S 2 Methyl 3 oxopropanoyl CoA pyruvate carboxyltransferase (PYRCT)
   (S)-methylmalonyl-CoA(5-) + Pyruvate <=> Oxaloacetate + Propanoyl-CoA  (cytosol)
   Genes: WP_002872540.1 or CJE104_RS05015

6. Phosphate acetyltransferase (PTA2), EC 2.3.1.8
   hydrogenphosphate + Propanoyl-CoA => Coenzyme A + Propanoyl phosphate  (cytosol)
   Genes: CJE104_RS04420 or WP_002872610.1

7. Propionate kinase (PPAKr), EC 2.7.2.1
   ADP + Propanoyl phosphate <=> ATP + Propionate  (cytosol)
   Genes: CJE104_RS04415 or WP_002872611.1

Genes: CJE104_RS03040, WP_002872767.1, WP_002859954.1, WP_002872540.1, CJE104_RS05015, CJE104_RS05395, WP_002872498.1, CJE104_RS04415, WP_002872611.1, CJE104_RS04420, WP_002872610.1